Lactobacillus_ruminis (ChildrenGutMicrobialGEMs): Reactions with no subsystem (part 2 of 3)
Organism: Ligilactobacillus ruminis
477 reactions.

- H+ + NADPH + 7-methyl-3-oxo-octanoyl-ACP ⇌ NADP + 7-methyl-3-hydroxy-octanoyl-ACP in the cytosol. 7-methyl-3-oxo-octanoyl-ACP:NADP+ oxidoreductase (EC 1.1.1.0), no gene assigned.
- 7-methyl-3-hydroxy-octanoyl-ACP → H2O + 7-methyl-trans-oct-2-enoyl-ACP in the cytosol. 7-methyl-3-hydroxy-octanoyl-ACP hydro-lyase (EC 4.2.1.0), encoded by unknown gene.
- H+ + NADH + 7-methyl-trans-oct-2-enoyl-ACP → NAD + 7-methyl-octanoyl-ACP in the cytosol. 7-methyl-trans-oct-2-enoyl-ACP:NAD+ oxidoreductase (A-specific) (EC 1.3.1.0), no gene assigned.
- H+ + Malonyl-acyl-carrierprotein- + 7-methyl-octanoyl-ACP → CO2 + ACP + 9-methyl-3-oxo-decanoyl-ACP in the cytosol. 7-methyl-octanoyl-ACP:malonyl-[acyl-carrier-protein] C-acyltransferase (decarboxylating) (EC 2.3.1.0), no gene assigned.
- H+ + NADPH + 9-methyl-3-oxo-decanoyl-ACP ⇌ NADP + 9-methyl-3-hydroxy-decanoyl-ACP in the cytosol. 9-methyl-3-oxo-decanoyl-ACP:NADP+ oxidoreductase (EC 1.1.1.0), no gene assigned.
- 9-methyl-3-hydroxy-decanoyl-ACP → H2O + 9-methyl-trans-dec-2-enoyl-ACP in the cytosol. 9-methyl-3-hydroxy-decanoyl-ACP hydro-lyase (EC 4.2.1.0), encoded by unknown gene.
- H+ + NADH + 9-methyl-trans-dec-2-enoyl-ACP → NAD + 9-methyl-decanoyl-ACP in the cytosol. 9-methyl-trans-dec-2-enoyl-ACP:NAD+ oxidoreductase (A-specific) (EC 1.3.1.0), no gene assigned.
- H+ + Malonyl-acyl-carrierprotein- + 9-methyl-decanoyl-ACP → CO2 + ACP + 11-methyl-3-oxo-dodecanoyl-ACP in the cytosol. 9-methyl-decanoyl-ACP:malonyl-[acyl-carrier-protein] C-acyltransferase (decarboxylating) (EC 2.3.1.0), no gene assigned.
- H+ + NADPH + 11-methyl-3-oxo-dodecanoyl-ACP ⇌ NADP + 11-methyl-3-hydroxy-dodecanoyl-ACP in the cytosol. 11-methyl-3-oxo-dodecanoyl-ACP:NADP+ oxidoreductase (EC 1.1.1.0), no gene assigned.
- 11-methyl-3-hydroxy-dodecanoyl-ACP → H2O + 11-methyl-trans-dodec-2-enoyl-ACP in the cytosol. 11-methyl-3-hydroxy-dodecanoyl-ACP hydro-lyase (EC 4.2.1.0), encoded by unknown gene.
- H+ + NADH + 11-methyl-trans-dodec-2-enoyl-ACP → NAD + 11-methyl-dodecanoyl-ACP in the cytosol. 11-methyl-trans-dodec-2-enoyl-ACP:NAD+ oxidoreductase (A-specific) (EC 1.3.1.0), no gene assigned.
- H+ + Malonyl-acyl-carrierprotein- + 11-methyl-dodecanoyl-ACP → CO2 + ACP + 13-methyl-3-oxo-tetra-decanoyl-ACP in the cytosol. 11-methyl-dodecanoyl-ACP:malonyl-[acyl-carrier-protein] C-acyltransferase (decarboxylating) (EC 2.3.1.0), no gene assigned.
- H+ + NADPH + 13-methyl-3-oxo-tetra-decanoyl-ACP ⇌ NADP + 13-methyl-3-hydroxy-tetra-decanoyl-ACP in the cytosol. 13-methyl-3-oxo-tetra-decanoyl-ACP:NADP+ oxidoreductase (EC 1.1.1.0), no gene assigned.
- 13-methyl-3-hydroxy-tetra-decanoyl-ACP → H2O + 13-methyl-trans-tetra-dec-2-enoyl-ACP in the cytosol. 13-methyl-3-hydroxy-tetra-decanoyl-ACP hydro-lyase (EC 4.2.1.0), encoded by unknown gene.
- H+ + NADH + 13-methyl-trans-tetra-dec-2-enoyl-ACP → NAD + 13-methyl-tetra-decanoyl-ACP in the cytosol. 13-methyl-trans-tetra-dec-2-enoyl-ACP:NAD+ oxidoreductase (A-specific) (EC 1.3.1.0), no gene assigned.
- H+ + Malonyl-acyl-carrierprotein- + 13-methyl-tetra-decanoyl-ACP → CO2 + ACP + 15-methyl-3-oxo-hexa-decanoyl-ACP in the cytosol. 13-methyl-tetra-decanoyl-ACP:malonyl-[acyl-carrier-protein] C-acyltransferase (decarboxylating) (EC 2.3.1.0), no gene assigned.
- H+ + NADPH + 15-methyl-3-oxo-hexa-decanoyl-ACP ⇌ NADP + 15-methyl-3-hydroxy-hexa-decanoyl-ACP in the cytosol. 15-methyl-3-oxo-hexa-decanoyl-ACP:NADP+ oxidoreductase (EC 1.1.1.0), no gene assigned.
- 15-methyl-3-hydroxy-hexa-decanoyl-ACP → H2O + 15-methyl-trans-hexa-dec-2-enoyl-ACP in the cytosol. 15-methyl-3-hydroxy-hexa-decanoyl-ACP hydro-lyase (EC 4.2.1.0), encoded by unknown gene.
- H+ + NADH + 15-methyl-trans-hexa-dec-2-enoyl-ACP → NAD + 15-methyl-hexa-decanoyl-ACP in the cytosol. 15-methyl-trans-hexa-dec-2-enoyl-ACP:NAD+ oxidoreductase (A-specific) (EC 1.3.1.0), no gene assigned.
- 1-octadec-11-enoyl-sn-glycerol 3-phosphate + Octadecenoyl-ACP → ACP + 1,2-dioctadec-11-enoyl-sn-glycerol 3-phosphate in the cytosol. 1-octadec-7-enoyl-sn-glycerol 3-phosphate O-acyltransferase (n-C18:1) (EC 2.3.1.51), no gene assigned.
- CTP + 1,2-dioctadec-11-enoyl-sn-glycerol 3-phosphate ⇌ PPi + CDP-1,2-dioctadec-11-enoylglycerol in the cytosol. CDP-diacylglycerol synthetase (n-C18:1) (EC 2.7.7.41), no gene assigned.
- L-Serine + CDP-1,2-dioctadec-11-enoylglycerol → H+ + CMP + phosphatidylserine dioctadec-11-enoyl in the cytosol. Phosphatidylserine syntase (n-C18:1) (EC 2.7.8.8), no gene assigned.
- 2 H+ + phosphatidylserine dioctadec-11-enoyl ⇌ CO2 + phosphatidylethanolamine dioctadec-11-enoyl in the cytosol. Phosphatidylserine decarboxylase (n-C18:1) (EC 4.1.1.65), no gene assigned.
- ATP + 1,2-Diacyl-sn-glycerol dioctadec-11-enoyl ⇌ ADP + 1,2-dioctadec-11-enoyl-sn-glycerol 3-phosphate in the cytosol. diacylglycerol kinase (n-C18:1) (EC 2.7.1.107), no gene assigned.
- Glycerol-3-phosphate + CDP-1,2-dioctadecanoylglycerol ⇌ CMP + Phosphatidylglycerophosphate dioctadecanoyl in the cytosol. Phosphatidylglycerol synthase (n-C18:0) (EC 2.7.8.5), no gene assigned.
- Glycerol-3-phosphate + Myristoyl-ACP → ACP + 1-tetradecanoyl-sn-glycerol 3-phosphate in the cytosol. glycerol-3-phosphate acyltransferase (C14:0) (EC 2.3.1.15), no gene assigned.
- 1-tetradecanoyl-sn-glycerol 3-phosphate + Myristoyl-ACP → ACP + 1,2-ditetradecanoyl-sn-glycerol 3-phosphate in the cytosol. 1-tetradecanoyl-sn-glycerol 3-phosphate O-acyltransferase (n-C14:0) (EC 2.3.1.51), no gene assigned.
- H2O + 2-tetradecanoyl-sn-glycerol 3-phosphate ⇌ H+ + Glycerol-3-phosphate + Myristic acid in the cytosol. Lysophospholipase L2 (2-acylglycerophosphotidate, n-C14:0) (EC 3.1.1.5), no gene assigned.
- Glycerol-3-phosphate + CDP-1,2-didodecanoylglycerol ⇌ CMP + Phosphatidylglycerophosphate didodecanoyl in the cytosol. Phosphatidylglycerol synthase (n-C12:0) (EC 2.7.8.5), no gene assigned.
- H2O + 1-dodecanoyl-sn-glycerol 3-phosphate ⇌ H+ + Glycerol-3-phosphate + ddca in the cytosol. Lysophospholipase L1 (2-acylglycerophosphotidate, n-C12:0) (periplasm) (EC 3.1.1.5), no gene assigned.
- H2O + 2-hexadecanoyl-sn-glycerol 3-phosphate ⇌ H+ + Glycerol-3-phosphate + Palmitate in the cytosol. Lysophospholipase L2 (2-acylglycerophosphotidate, n-C16:0) (EC 3.1.1.5), no gene assigned.
- Glycerol-3-phosphate + Tetradecenoyl-ACP → ACP + 1-tetradec-7-enoyl-sn-glycerol 3-phosphate in the cytosol. glycerol-3-phosphate acyltransferase (C14:1) (EC 2.3.1.15), no gene assigned.
- Tetradecenoyl-ACP + 1-tetradec-7-enoyl-sn-glycerol 3-phosphate → ACP + 1,2-ditetradec-7-enoyl-sn-glycerol 3-phosphate in the cytosol. 1-tetradec-7-enoyl-sn-glycerol 3-phosphate O-acyltransferase (n-C14:1) (EC 2.3.1.51), no gene assigned.
- CTP + 1,2-ditetradec-7-enoyl-sn-glycerol 3-phosphate ⇌ PPi + CDP-1,2-ditetradec-7-enoylglycerol in the cytosol. CDP-diacylglycerol synthetase (n-C14:1) (EC 2.7.7.41), no gene assigned.
- L-Serine + CDP-1,2-ditetradec-7-enoylglycerol → H+ + CMP + phosphatidylserine ditetradec-7-enoyl in the cytosol. Phosphatidylserine syntase (n-C14:1) (EC 2.7.8.8), no gene assigned.
- 2 H+ + phosphatidylserine ditetradec-7-enoyl ⇌ CO2 + phosphatidylethanolamine ditetradec-7-enoyl in the cytosol. Phosphatidylserine decarboxylase (n-C14:1) (EC 4.1.1.65), no gene assigned.
- ATP + 1,2-Diacyl-sn-glycerol ditetradec-7-enoyl ⇌ ADP + 1,2-ditetradec-7-enoyl-sn-glycerol 3-phosphate in the cytosol. diacylglycerol kinase (n-C14:1) (EC 2.7.1.107), no gene assigned.
- H2O + 1-tetradec-7-enoyl-sn-glycerol 3-phosphate → H+ + Glycerol-3-phosphate + tetradecenoate in the cytosol. Lysophospholipase L1 (2-acylglycerophosphotidate, n-C14:1) (periplasm) (EC 3.1.1.5), no gene assigned.
- Glycerol-3-phosphate + Dodecanoyl-ACP → ACP + 1-dodecanoyl-sn-glycerol 3-phosphate in the cytosol. glycerol-3-phosphate acyltransferase (C12:0) (EC 2.3.1.15), no gene assigned.
- Dodecanoyl-ACP + 1-dodecanoyl-sn-glycerol 3-phosphate → ACP + 1,2-didodecanoyl-sn-glycerol 3-phosphate in the cytosol. 1-tetradecanoyl-sn-glycerol 3-phosphate O-acyltransferase (n-C12:0) (EC 2.3.1.51), no gene assigned.
- ATP + 1,2-Diacyl-sn-glycerol didodecanoyl ⇌ ADP + 1,2-didodecanoyl-sn-glycerol 3-phosphate in the cytosol. diacylglycerol kinase (n-C12:0) (EC 2.7.1.107), no gene assigned.
- CTP + 1,2-didodecanoyl-sn-glycerol 3-phosphate ⇌ PPi + CDP-1,2-didodecanoylglycerol in the cytosol. CDP-diacylglycerol synthetase (n-C12:0) (EC 2.7.7.41), no gene assigned.
- L-Serine + CDP-1,2-didodecanoylglycerol → H+ + CMP + phosphatidylserine didodecanoyl in the cytosol. Phosphatidylserine syntase (n-C12:0) (EC 2.7.8.8), no gene assigned.
- 2 H+ + phosphatidylserine didodecanoyl ⇌ CO2 + phosphatidylethanolamine didodecanoyl in the cytosol. Phosphatidylserine decarboxylase (n-C12:0) (EC 4.1.1.65), no gene assigned.
- Glycerol-3-phosphate + CDP-1,2-dihexadec-9-enoylglycerol ⇌ CMP + Phosphatidylglycerophosphate dihexadec-9-enoyl in the cytosol. Phosphatidylglycerol synthase (n-C16:1) (EC 2.7.8.5), no gene assigned.
- Glycerol-3-phosphate + Hexadecenoyl-ACP → 1-hexadec-9-enoyl-sn-glycerol 3-phosphate + ACP in the cytosol. glycerol-3-phosphate acyltransferase (C16:1) (EC 2.3.1.15), no gene assigned.
- 1-hexadec-9-enoyl-sn-glycerol 3-phosphate + Hexadecenoyl-ACP → ACP + 1,2-dihexadec-9-enoyl-sn-glycerol 3-phosphate in the cytosol. 1-hexadec-7-enoyl-sn-glycerol 3-phosphate O-acyltransferase (n-C16:1) (EC 2.3.1.51), no gene assigned.
- ATP + 1,2-Diacyl-sn-glycerol dihexadec-9-enoyl ⇌ ADP + 1,2-dihexadec-9-enoyl-sn-glycerol 3-phosphate in the cytosol. diacylglycerol kinase (n-C16:1) (EC 2.7.1.107), no gene assigned.
- CTP + 1,2-dihexadec-9-enoyl-sn-glycerol 3-phosphate ⇌ PPi + CDP-1,2-dihexadec-9-enoylglycerol in the cytosol. CDP-diacylglycerol synthetase (n-C16:1) (EC 2.7.7.41), no gene assigned.
- L-Serine + CDP-1,2-dihexadec-9-enoylglycerol → H+ + CMP + phosphatidylserine dihexadec-9-enoyl in the cytosol. Phosphatidylserine syntase (n-C16:1) (EC 2.7.8.8), no gene assigned.
- 2 H+ + phosphatidylserine dihexadec-9-enoyl ⇌ CO2 + phosphatidylethanolamine dihexadec-9enoyl in the cytosol. Phosphatidylserine decarboxylase (n-C16:1) (EC 4.1.1.65), no gene assigned.
- H2O + 1-Acyl-sn-glycero-3-phosphoethanolamine tetradec-7-enoyl ⇌ H+ + Glycerophosphoethanolamine + tetradecenoate in the cytosol. Lysophospholipase L1 (2-acylglycerophosphoethanolamine, n-C14:1) (periplasm) (EC 3.1.1.5), no gene assigned.
- H2O + 1-Acyl-sn-glycero-3-phosphoethanolamine hexadec-9-enoyl ⇌ H+ + hexadecenoate + Glycerophosphoethanolamine in the cytosol. Lysophospholipase L1 (2-acylglycerophosphoethanolamine, n-C16:1) (periplasm) (EC 3.1.1.5), no gene assigned.
- H2O + L-2-Lysophosphatidylethanolamine ⇌ H+ + octadecenoate + Glycerophosphoethanolamine in the cytosol. Lysophospholipase L1 (2-acylglycerophosphoethanolamine, n-C18:1) (periplasm) (EC 3.1.1.5), no gene assigned.
- H2O + 2-Acyl-sn-glycero-3-phosphoethanolamine octadec-11-enoyl ⇌ H+ + octadecenoate + Glycerophosphoethanolamine in the cytosol. Lysophospholipase L2 (2-acylglycerophosphoethanolamine, n-C18:1) (EC 3.1.1.5), no gene assigned.
- H2O + 1-Acyl-sn-glycero-3-phosphoethanolamine dodecanoyl ⇌ H+ + Glycerophosphoethanolamine + ddca in the cytosol. Lysophospholipase L1 (2-acylglycerophosphoethanolamine, n-C12:0) (periplasm) (EC 3.1.1.5), no gene assigned.
- H+ + H2O + L-2-Lysophosphatidylethanolamine ⇌ Glycerophosphoethanolamine + ocdca in the cytosol. Lysophospholipase L1 (2-acylglycerophosphoethanolamine, n-C18:0) (periplasm) (EC 3.1.1.5), no gene assigned.
- H2O + 1-Acyl-sn-glycero-3-phosphoethanolamine hexadecanoyl ⇌ H+ + Glycerophosphoethanolamine + Palmitate in the cytosol. Lysophospholipase L1 (2-acylglycerophosphoethanolamine, n-C16:0) (periplasm) (EC 3.1.1.5), no gene assigned.
- H2O + 2-Acyl-sn-glycero-3-phosphoethanolamine (n-C16:0) ⇌ H+ + Glycerophosphoethanolamine + Palmitate in the cytosol. Lysophospholipase L2 (2-acylglycerophosphoethanolamine, n-C16:0) (EC 3.1.1.5), no gene assigned.
- H2O + 2-Acyl-sn-glycero-3-phosphoglycerol hexadecanoyl ⇌ H+ + Glycerophosphoglycerol + Palmitate in the cytosol. Lysophospholipase L2 (2-acylglycerophosphoglycerol, n-C16:0) (EC 3.1.1.5), no gene assigned.
- H2O + 1-Acyl-sn-glycero-3-phosphoglycerol hexadecanoyl ⇌ H+ + Glycerophosphoglycerol + Palmitate in the cytosol. Lysophospholipase L1 (2-acylglycerophosphoglycerol, n-C16:0) (periplasm) (EC 3.1.1.5), no gene assigned.
- H2O + 1-Acyl-sn-glycero-3-phosphoglycerol octadecanoyl ⇌ H+ + Glycerophosphoglycerol + ocdca in the cytosol. Lysophospholipase L1 (2-acylglycerophosphoglycerol, n-C18:0) (periplasm) (EC 3.1.1.5), no gene assigned.
- H2O + 2-Acyl-sn-glycero-3-phosphoglycerol octadecanoyl ⇌ H+ + Glycerophosphoglycerol + ocdca in the cytosol. Lysophospholipase L2 (2-acylglycerophosphoglycerol, n-C18:0) (EC 3.1.1.5), no gene assigned.
- H2O + 2-Acyl-sn-glycero-3-phosphoethanolamine (n-C18:0) ⇌ H+ + Glycerophosphoethanolamine + ocdca in the cytosol. Lysophospholipase L2 (2-acylglycerophosphoethanolamine, n-C18:0) (EC 3.1.1.5), no gene assigned.
- H2O + 2-Acyl-sn-glycero-3-phosphoethanolamine dodecanoyl ⇌ H+ + Glycerophosphoethanolamine + ddca in the cytosol. Lysophospholipase L2 (2-acylglycerophosphoethanolamine, n-C12:0) (EC 3.1.1.5), no gene assigned.
- H2O + 2-Acyl-sn-glycero-3-phosphoethanolamine hexadec-9-enoyl ⇌ H+ + hexadecenoate + Glycerophosphoethanolamine in the cytosol. Lysophospholipase L2 (2-acylglycerophosphoethanolamine, n-C16:1) (EC 3.1.1.5), no gene assigned.
- H2O + 1-Acyl-sn-glycero-3-phosphoethanolamine tetradecanoyl ⇌ H+ + Glycerophosphoethanolamine + Myristic acid in the cytosol. Lysophospholipase L1 (2-acylglycerophosphoethanolamine, n-C14:0) (periplasm) (EC 3.1.1.5), no gene assigned.
- H2O + 2-Acyl-sn-glycero-3-phosphoethanolamine tetradecanoyl ⇌ H+ + Glycerophosphoethanolamine + Myristic acid in the cytosol. Lysophospholipase L2 (2-acylglycerophosphoethanolamine, n-C14:0) (EC 3.1.1.5), no gene assigned.
- H2O + 1-Acyl-sn-glycero-3-phosphoglycerol tetradecanoyl ⇌ H+ + Glycerophosphoglycerol + Myristic acid in the cytosol. Lysophospholipase L1 (2-acylglycerophosphoglycerol, n-C14:0) (periplasm) (EC 3.1.1.5), no gene assigned.
- H2O + 1-Acyl-sn-glycero-3-phosphoglycerol dodecanoyl ⇌ H+ + Glycerophosphoglycerol + ddca in the cytosol. Lysophospholipase L1 (2-acylglycerophosphoglycerol, n-C12:0) (periplasm) (EC 3.1.1.5), no gene assigned.
- H2O + 2-Acyl-sn-glycero-3-phosphoglycerol dodecanoyl ⇌ H+ + Glycerophosphoglycerol + ddca in the cytosol. Lysophospholipase L2 (2-acylglycerophosphoglycerol, n-C12:0) (EC 3.1.1.5), no gene assigned.
- H2O + 2-Acyl-sn-glycero-3-phosphoglycerol hexadec-9-enoyl ⇌ H+ + Glycerophosphoglycerol + hexadecenoate in the cytosol. Lysophospholipase L2 (2-acylglycerophosphoglycerol, n-C16:1) (EC 3.1.1.5), no gene assigned.
- H2O + 2-Acyl-sn-glycero-3-phosphoglycerol tetradecanoyl ⇌ H+ + Glycerophosphoglycerol + Myristic acid in the cytosol. Lysophospholipase L2 (2-acylglycerophosphoglycerol, n-C14:0) (EC 3.1.1.5), no gene assigned.
- H+ + ocdca + 1-octadecanoyl-sn-glycerol 3-phosphate → H2O + 1,2-dioctadecanoyl-sn-glycerol 3-phosphate in the cytosol. Phospholipase A2 (phosphatidate, n-C18:0) (periplasm) (EC 3.1.1.4), encoded by unknown gene.
- CTP + 1,2-dioctadecanoyl-sn-glycerol 3-phosphate ⇌ PPi + CDP-1,2-dioctadecanoylglycerol in the cytosol. CDP-diacylglycerol synthetase (n-C18:0) (EC 2.7.7.41), no gene assigned.
- L-Serine + CDP-1,2-dioctadecanoylglycerol → H+ + CMP + phosphatidylserine dioctadecanoyl in the cytosol. Phosphatidylserine syntase (n-C18:0) (EC 2.7.8.8), no gene assigned.
- 2 H+ + phosphatidylserine dioctadecanoyl ⇌ CO2 + phosphatidylethanolamine dioctadecanoyl in the cytosol. Phosphatidylserine decarboxylase (n-C18:0) (EC 4.1.1.65), no gene assigned.
- ATP + 1,2-Diacyl-sn-glycerol dioctadecanoyl ⇌ ADP + 1,2-dioctadecanoyl-sn-glycerol 3-phosphate in the cytosol. diacylglycerol kinase (n-C18:0) (EC 2.7.1.107), no gene assigned.
- H+ + ocdca + 2-Acyl-sn-glycero-3-phosphoethanolamine (n-C18:0) → H2O + phosphatidylethanolamine dioctadecanoyl in the cytosol. Phospholipase A1 (phosphatidylethanolamine, n-C18:0) (periplasm) (EC 3.1.1.32), encoded by unknown gene.
- H+ + ocdca + 1-Acyl-sn-glycero-3-phosphoglycerol octadecanoyl → H2O + Phosphatidylglycerol dioctadecanoyl in the cytosol. Phospholipase A2 (phosphatidylglycerol, n-C18:0) (periplasm) (EC 3.1.1.4), encoded by unknown gene.
- 9 CoA + 8 CO2 + octadecenoate + 7 H2O + 15 NADP → 22 H+ + Acetyl-CoA + 15 NADPH + 8 Malonyl-CoA in the cytosol. b-ketoacyl synthetase (n-C18:1) (EC 2.3.1.41), encoded by unknown gene.
- Acetyl-CoA + Carboxybiotin-carboxyl-carrier protein → Malonyl-CoA + Holo-[carboxylase] in the cytosol. Acetyl-CoA:carbon-dioxide ligase (ADP-forming) (EC 6.4.1.2), no gene assigned. KEGG R04386.
- ATP + H2CO3 + Holo-[carboxylase] ⇌ H+ + ADP + Phosphate + Carboxybiotin-carboxyl-carrier protein in the cytosol. biotin-carboxyl-carrier-protein:carbon-dioxide ligase (ADP-forming) (EC 6.3.4.14), no gene assigned. KEGG R04385.
- Octadecanoyl-ACP + 1-octadecanoyl-sn-glycerol 3-phosphate → ACP + 1,2-dioctadecanoyl-sn-glycerol 3-phosphate in the cytosol. 1-octadecanoyl-sn-glycerol 3-phosphate O-acyltransferase (n-C18:0) (EC 2.3.1.51), no gene assigned.
- 1-octadecanoyl-sn-glycerol 3-phosphate + strcoa → CoA + 1,2-dioctadecanoyl-sn-glycerol 3-phosphate in the cytosol. stearoyl-1-acylglycerol-3-phosphate O-acyltransferase (EC 2.3.1.51), no gene assigned.
- H+ + NADPH + O2 + strcoa → 2 H2O + NADP + Octadecenoyl-CoA in the cytosol. stearoyl-CoA desaturase (n-C18:0CoA -> n-C18:1CoA) (EC 1.14.19.1), encoded by unknown gene.
- 8 CoA + 8 H2O + NADPH + 8 NAD + 8 O2 + Octadecenoyl-CoA → 7 H+ + 9 Acetyl-CoA + NADP + 8 NADH + 8 H2O2 in the cytosol. Fatty acid oxidation (double bond on even num. carbon), peroxisomal, encoded by unknown gene.
- 1-hexadecanoyl-sn-glycerol 3-phosphate + Palmitoyl-ACP → ACP + 1,2-dihexadecanoyl-sn-glycerol 3-phosphate in the cytosol. 1-hexadecanoyl-sn-glycerol 3-phosphate O-acyltransferase (n-C16:0) (EC 2.3.1.51), no gene assigned.
- H+ + NADPH + 4-methyl-3-oxo-pentanoyl-ACP ⇌ NADP + 4-methyl-3-hydroxy-pentanoyl-ACP in the cytosol. 4-methyl-3-oxo-pentanoyl-ACP:NADP+ oxidoreductase (EC 1.1.1.0), no gene assigned.
- ATP [cytosol] + H2O [cytosol] + met-L-ala-L [extracellular] → H+ [cytosol] + ADP [cytosol] + met-L-ala-L [cytosol] + Phosphate [cytosol]. Dipeptide transport via ABC system (met-ala) (EC 3.A.1.5.-), no gene assigned.
- H+ + H2O + met-L-ala-L ⇌ L-Methionine + L-Alanine in the cytosol. aminopeptidase, no gene assigned.
- H2O + ala-L-Thr-L ⇌ L-Alanine + L-Threonine in the cytosol. aminopeptidase, no gene assigned.
- H2O + ala-L-glu-L ⇌ L-Alanine + L-Glutamate in the cytosol. aminopeptidase, no gene assigned.
- H2O + gly-glu-L ⇌ Glycine + L-Glutamate in the cytosol. aminopeptidase, no gene assigned.
- 2-Oxoglutarate + 4-Hydroxy-L-glutamate ⇌ L-Glutamate + 4-Hydroxy-2-oxoglutarate in the cytosol. 4-Hydroxy-L-glutamate:2-oxoglutarate aminotransferase (EC 2.6.1.1), no gene assigned. KEGG R03266.
- ATP + L-Glutamate + 10-Formyltetrahydrofolate → H+ + ADP + Phosphate + 10-Formyl-THF-L-glutamate in the cytosol. 10-Formyltetrahydrofolate:L-glutamate ligase (ADP-forming) (EC 6.3.2.12), no gene assigned. KEGG R01654.
- H2O + gly-asp-L ⇌ L-Aspartate + Glycine in the cytosol. aminopeptidase (EC 3.4.13.18), no gene assigned.
- H2O + Gly-Cys ⇌ Glycine + L-Cysteine in the cytosol. Gly-Cys aminopeptidase (EC 3.4.11.2), no gene assigned.
- H2O + gly-asn-L ⇌ Glycine + L-Asparagine in the cytosol. aminopeptidase, no gene assigned.
- H+ [extracellular] + Glycine [extracellular] ⇌ H+ [cytosol] + Glycine [cytosol]. glycine transport in/out via proton symport (EC 2.A.3.1.-), no gene assigned.
- H2O + Gly-Leu ⇌ Glycine + L-Leucine in the cytosol. Gly-Leu aminopeptidase (EC 3.4.11.2), no gene assigned.
- H2O + L-alanylglycine ⇌ L-Alanine + Glycine in the cytosol. aminopeptidase (EC 3.4.13.18), no gene assigned.
- H2O + Gly-Gln ⇌ Glycine + L-Glutamine in the cytosol. aminopeptidase (EC 3.4.13.18), no gene assigned.
- H2O + Gly-Phe ⇌ Glycine + L-Phenylalanine in the cytosol. Gly-Phe aminopeptidase (EC 3.4.11.2), no gene assigned.
- H2O + Gly-Tyr ⇌ Glycine + L-Tyrosine in the cytosol. Gly-Try aminopeptidase (EC 3.4.11.2), no gene assigned.
- H2O + Gly-Met ⇌ L-Methionine + Glycine in the cytosol. aminopeptidase (EC 3.4.13.18), no gene assigned.
- ATP + 1-deoxy-D-xylulose5-phosphate + L-Cysteine + L-Tyrosine → PPi + CO2 + AMP + H2O + L-Alanine + 4-Hydroxy-benzylalcohol + 4-Methyl-5--2-phosphoethyl-thiazole in the cytosol. thiazole phosphate synthesis, no gene assigned.
- H2O + ala-L-asp-L ⇌ L-Alanine + L-Aspartate in the cytosol. aminopeptidase (EC 3.4.13.18), no gene assigned.
- H2O + Ala-His ⇌ L-Alanine + L-Histidine in the cytosol. aminopeptidase (EC 3.4.13.18), no gene assigned.
- H2O + Ala-Gln ⇌ L-Alanine + L-Glutamine in the cytosol. aminopeptidase (EC 3.4.13.18), no gene assigned.
- Glyceraldehyde3-phosphate + L-Glutamine + D-Ribulose5-phosphate → 2 H+ + 3 H2O + Phosphate + Pyridoxal phosphate + L-Glutamate in the cytosol. rxn05144, no gene assigned.
- NAD + 4-Hydroxy-benzylalcohol → H+ + NADH + p-Hydroxybenzaldehyde in the cytosol. 4-hydroxy-benzyl-alcohol dehydrogenase, encoded by unknown gene.
- H+ [extracellular] + L-Leucine [extracellular] ⇌ H+ [cytosol] + L-Leucine [cytosol]. Branched chain amino acid:H+ symporter (Leucine), no gene assigned.
- ATP [cytosol] + H2O [cytosol] + L-Valine [extracellular] → H+ [cytosol] + ADP [cytosol] + Phosphate [cytosol] + L-Valine [cytosol]. L-Valine-ABC transport (EC 3.6.3.22), no gene assigned.
- L-Valine [extracellular] + H+ [extracellular] ⇌ H+ [cytosol] + L-Valine [cytosol]. L-valine transport in via proton symport, no gene assigned.
- ATP [cytosol] + H2O [cytosol] + Ala-Leu [extracellular] → H+ [cytosol] + ADP [cytosol] + Phosphate [cytosol] + Ala-Leu [cytosol]. Dipeptide transport via ABC system (ala-leu) (EC 3.6.3.23), no gene assigned.
- H2O + Ala-Leu → L-Alanine + L-Leucine in the cytosol. aminopeptidase (EC 3.4.13.18), no gene assigned.
- ATP [cytosol] + H2O [cytosol] + Gly-Cys [extracellular] → ADP [cytosol] + Phosphate [cytosol] + Gly-Cys [cytosol]. Gly-Cys ABC transporters (EC 3.A.1.5.-), no gene assigned.
- ATP [cytosol] + H2O [cytosol] + L-methionine R-oxide [extracellular] → H+ [cytosol] + ADP [cytosol] + Phosphate [cytosol] + L-methionine R-oxide [cytosol]. L-methionine R-oxide transport via ABC system, no gene assigned.
- H+ + NADH + 10-methyl-trans-undec-2-enoyl-ACP → NAD + 10-methyl-undecanoyl-ACP in the cytosol. 10-methyl-trans-undec-2-enoyl-ACP:NAD+ oxidoreductase (A-specific) (EC 1.3.1.0), no gene assigned.
- H+ + 10-methyl-undecanoyl-ACP + Malonyl-acyl-carrierprotein- → CO2 + ACP + 12-methyl-3-oxo-tridecanoyl-ACP in the cytosol. 10-methyl-undecanoyl-ACP:malonyl-[acyl-carrier-protein] C-acyltransferase (decarboxylating) (EC 2.3.1.0), no gene assigned.
- H+ + NADPH + 12-methyl-3-oxo-tridecanoyl-ACP ⇌ NADP + 12-methyl-3-hydroxy-tridecanoyl-ACP in the cytosol. 12-methyl-3-oxo-tridecanoyl-ACP:NADP+ oxidoreductase (EC 1.1.1.0), no gene assigned.
- ATP + AIR + H2CO3 → H+ + ADP + Phosphate + 5'-Phosphoribosyl-4-carboxy-5-aminoimidazole in the cytosol. NCAIR synthetase and NCAIR mutase, no gene assigned.
- Phosphoenolpyruvate [cytosol] + CELB [extracellular] ⇌ Pyruvate [cytosol] + cellobiose 6-phoshate [cytosol]. cellobiose transport via PEP:Pyr PTS, no gene assigned.
- Phosphoenolpyruvate [cytosol] + Dulcose [extracellular] ⇌ Pyruvate [cytosol] + Galactitol 1-phosphate [cytosol]. Galactitol transport via PEP:Pyr PTS, no gene assigned.
- Phosphoenolpyruvate [cytosol] + LACT [extracellular] ⇌ Pyruvate [cytosol] + Lactose-6-phosphate [cytosol]. Lactose transport via PEP:Pyr PTS, no gene assigned.
- Phosphoenolpyruvate [cytosol] + D-Glucose [extracellular] ⇌ Pyruvate [cytosol] + D-glucose-6-phosphate [cytosol]. Glucose-phosphotransferase (PTS) system, no gene assigned.
- Phosphoenolpyruvate [cytosol] + D-Fructose [extracellular] ⇌ Pyruvate [cytosol] + D-fructose-1-phosphate [cytosol]. D-fructose transport via PEP:Pyr PTS, no gene assigned.
- Phosphoenolpyruvate [cytosol] + Salicin [extracellular] ⇌ Pyruvate [cytosol] + Salicin-6P [cytosol]. salicin transport via PEP:Pyr PTS, no gene assigned.
- Phosphoenolpyruvate [cytosol] + D-Mannitol [extracellular] ⇌ Pyruvate [cytosol] + D-mannitol-1-phosphate [cytosol]. mannitol transport via PEP:Pyr PTS, no gene assigned.
- Phosphoenolpyruvate [cytosol] + Sorbitol [extracellular] ⇌ Pyruvate [cytosol] + Sorbitol 6-phosphate [cytosol]. D-sorbitol transport via PEP:Pyr PTS, no gene assigned.
- Phosphoenolpyruvate [cytosol] + GLUM [extracellular] ⇌ Pyruvate [cytosol] + D-Glucosamine phosphate [cytosol]. D-glucosamine transport via PEP:Pyr PTS, no gene assigned.
- Phosphoenolpyruvate [cytosol] + N-Acetyl-D-glucosamine [extracellular] ⇌ Pyruvate [cytosol] + N-Acetyl-D-glucosamine 6-phosphate [cytosol]. N-Acetyl-D-glucosamine transport via PEP:Pyr PTS, no gene assigned.
- Phosphoenolpyruvate [cytosol] + TRHL [extracellular] ⇌ Pyruvate [cytosol] + Trehalose 6-phosphate [cytosol]. trehalose transport via PEP:Pyr PTS (EC 2.7.1.69), no gene assigned.
- Phosphoenolpyruvate [cytosol] + D-Mannose [extracellular] ⇌ Pyruvate [cytosol] + D-mannose-6-phosphate [cytosol]. D-mannose transport via PEP:Pyr PTS, no gene assigned.
- Phosphoenolpyruvate [cytosol] + Sucrose [extracellular] ⇌ Pyruvate [cytosol] + 6-Phosphosucrose [cytosol]. sucrose transport via PEP:Pyr PTS, no gene assigned.
- Phosphoenolpyruvate [cytosol] + Maltose [extracellular] ⇌ Pyruvate [cytosol] + maltose-6-phosphate [cytosol]. maltose transport via PEP:Pyr PTS, no gene assigned.
- Phosphoenolpyruvate [cytosol] + Ursin [extracellular] ⇌ Pyruvate [cytosol] + Arbutin-6P [cytosol]. arbutin transport via PEP:Pyr PTS, no gene assigned.
- H2O + Arbutin-6P ⇌ D-glucose-6-phosphate + Quinol in the cytosol. Arbutin 6-phosphate glucohydrolase (EC 3.2.1.86), no gene assigned.
- D-glucose-6-phosphate ⇌ D-fructose-6-phosphate in the cytosol. D-Glucose-6-phosphate ketol-isomerase (EC 5.3.1.9), no gene assigned. KEGG R00771.
- D-mannose-6-phosphate ⇌ D-fructose-6-phosphate in the cytosol. D-Mannose-6-phosphate ketol-isomerase (EC 5.3.1.8), no gene assigned. KEGG R00772.
- ATP + D-Fructose ⇌ ADP + D-fructose-6-phosphate in the cytosol. ATP:D-fructose 6-phosphotransferase (EC 2.7.1.1), no gene assigned. KEGG R00760.
- NADP + D-glucose-6-phosphate ⇌ H+ + NADPH + 6-phospho-D-glucono-1-5-lactone in the cytosol. D-Glucose-6-phosphate:NADP+ 1-oxoreductase (EC 1.1.1.49), no gene assigned. KEGG R00835.
- H2O + Salicin-6P → D-glucose-6-phosphate + Saligenin in the cytosol. Salicin 6-phosphate glucohydrolase (EC 3.2.1.86), no gene assigned.
- H2O + cellobiose 6-phoshate → D-Glucose + D-glucose-6-phosphate in the cytosol. 6-Phospho-beta-D-glucosyl-(1,4)-D-gluxose glucohydrolase (EC 3.2.1.86), no gene assigned. KEGG R00839.
- H2O + LACT ⇌ D-Glucose + Galactose in the cytosol. Lactose galactohydrolase (EC 3.2.1.108), no gene assigned. KEGG R01100.
- H2O + Maltopentaose ⇌ D-Glucose + Maltotetraose in the cytosol. Maltodextrin glucosidase (maltopentaose), no gene assigned.
- H2O + Amylotriose ⇌ D-Glucose + Maltose in the cytosol. Maltodextrin glucosidase (maltotriose) (EC 2.4.1.8, 3.2.1.20), no gene assigned.
- H2O + Maltohexaose ⇌ D-Glucose + Maltopentaose in the cytosol. Maltodextrin glucosidase (maltohexaose), no gene assigned.
- H2O + alpha-Methyl-D-glucoside ⇌ D-Glucose + Methanol in the cytosol. beta-glucosidase (methyl-alpha-D-glucoside) (EC 3.2.1.21), no gene assigned.
- H2O + Maltoheptaose ⇌ D-Glucose + Maltohexaose in the cytosol. Maltodextrin glucosidase (maltoheptaose), no gene assigned.
- H2O + beta-Methylglucoside ⇌ D-Glucose + Methanol in the cytosol. beta-glucosidase (EC 3.2.1.21), no gene assigned.
- H2O + Maltotetraose ⇌ D-Glucose + Amylotriose in the cytosol. Maltodextrin glucosidase (maltotetraose), no gene assigned.
- ATP [cytosol] + H2O [cytosol] + Phosphate [extracellular] ⇌ H+ [cytosol] + ADP [cytosol] + 2 Phosphate [cytosol]. Orthophosphate-ABC transport (EC 3.6.3.27), no gene assigned.
- H+ + hexadecanoyl-acp + Malonyl-acyl-carrierprotein- → CO2 + ACP + 3-Oxooctodecanoyl-ACP in the cytosol. 3-Oxooctodecanoyl-ACP:malonyl-[acyl-carrier-protein] C-acyltransferase (decarboxylating) (EC 2.3.1.0), no gene assigned.
- H+ + NADPH + 3-Oxooctodecanoyl-ACP ⇌ NADP + 3-Hydroxyoctodecanoyl-ACP in the cytosol. 3-Hydroxyoctodecanoyl-ACP:NADP+ oxidoreductase (EC 1.1.1.0), no gene assigned.
- H+ [extracellular] + BET [extracellular] ⇌ H+ [cytosol] + BET [cytosol]. betaine (glycine betaine) transport in/out via proton symport (EC 2.A.1.6.-), no gene assigned.
- ATP [cytosol] + H2O [cytosol] + Gly-Tyr [extracellular] → ADP [cytosol] + Phosphate [cytosol] + Gly-Tyr [cytosol]. Gly-Try ABC transporters (EC 3.A.1.5.-), no gene assigned.
- H2O + 1,3-Bisphospho-D-glycerate → 2 H+ + Phosphate + 3-Phosphoglycerate in the cytosol. 3-Phospho-D-glyceroyl phosphate phosphohydrolase (EC 3.6.1.7), no gene assigned. KEGG R01515.
- ATP [cytosol] + H2O [cytosol] + Spermidine [extracellular] → H+ [cytosol] + ADP [cytosol] + Phosphate [cytosol] + Spermidine [cytosol]. Spermidine-ABC transport (EC 3.6.3.31), no gene assigned.
- S-Ribosylhomocysteine → Homocysteine + 4-5-dihydroxy-2-3-pentanedione in the cytosol. S-(5-deoxy-D-ribos-5-yl)-L-homocysteine homocysteine-lyase (EC 4.4.1.21), no gene assigned.
- TTP + NAD ⇌ NADP + dTDP in the cytosol. NAD kinase (dTTP) (EC 2.7.1.23), no gene assigned.
- H+ [extracellular] + D-Serine [extracellular] ⇌ H+ [cytosol] + D-Serine [cytosol]. D-serine transport in/out via proton symport (EC 2.A.3.1.-), no gene assigned.
- ATP [cytosol] + H2O [cytosol] + Glycerol-3-phosphate [extracellular] → H+ [cytosol] + ADP [cytosol] + Phosphate [cytosol] + Glycerol-3-phosphate [cytosol]. sn-Glycerol ABC transport (EC 3.6.3.20), no gene assigned.
- H+ [extracellular] + L-Lysine [extracellular] ⇌ H+ [cytosol] + L-Lysine [cytosol]. L-lysine reversible transport via proton symport, no gene assigned.
- H+ [extracellular] + K+ [cytosol] ⇌ H+ [cytosol] + K+ [extracellular]. potassium transport out via proton antiport (EC 2.A.37.-.-), no gene assigned.
- H2S2O3 + trdrd + O-Acetyl-L-serine → Acetate + trdox + Sulfite + L-Cysteine in the cytosol. cysteine synthase (Thiosulfate) (EC 2.5.1.47), no gene assigned. KEGG R04859.
- ATP [cytosol] + H2O [cytosol] + Cys-Gly [extracellular] → H+ [cytosol] + ADP [cytosol] + Phosphate [cytosol] + Cys-Gly [cytosol]. Dipeptide transport via ABC system (cgly) (EC 3.6.3.23), no gene assigned.
- Myristoyllipoteichoic acid (n=24), linked, unsubstituted + 24 UDP-N-acetylglucosamine ⇌ 24 UDP + Myristoyllipoteichoic acid (n=24), linked, N-acetyl-D-glucosamine in the cytosol. myristoyl-lipoteichoic acid synthesis (n=24), linked, N-acetylglucosamine substituted (EC 2.7.8.-), no gene assigned.
- H2O + 2-Acyl-sn-glycero-3-phosphoethanolamine tetradec-7-enoyl → H+ + Glycerophosphoethanolamine + tetradecenoate in the cytosol. Lysophospholipase L2 (2-acylglycerophosphoethanolamine, n-C14:1) (EC 3.1.1.5), no gene assigned.
- ATP + Undecaprenyl-diphospho-N-acetylmuramoyl--N-acetylglucosamine-L-ala-D-glu-meso-2-6-diaminopimeloyl-D-ala-D-ala + NH3 → H+ + ADP + Phosphate + Undecaprenyl-diphospho-N-acetylmuramoyl-(N-acetylglucosamine)-L-alanyl-D-glutaminyl-meso-2,6-diaminopimeloyl-D-alanyl-D-alanine in the cytosol. Undecaprenyl-diphospho-N-acetylmuramoyl-(N-acetylglucosamine)- (EC 6.3.1.2), no gene assigned.